Biosynthesis of cofactors - Staphylococcus aureus subsp. aureus JH1 (MRSA/VSSA)
KEGG pathway sah01240
Organism: Staphylococcus aureus subsp. aureus JH1 (MRSA/VSSA) (Prokaryotes > Bacteria > Bacilli > Staphylococcus)
Projected from a reference pathway through KEGG orthologs, so not all of it need apply to this organism.
Class: Pathway map

Riboflavin biosynthesis, plants and bacteria, GTP => riboflavin/FMN/FAD (module M00125, complete in this genome):
Step 1: GTP => 2,5-Diamino-6-(5-phospho-D-ribosylamino)pyrimidin-4(3H)-one. GTP + 4 H2O <=> Formate + 2,5-Diamino-6-(5-phospho-D-ribosylamino)pyrimidin-4(3H)-one + 2 Orthophosphate (R00425, EC 3.5.4.25). Catalysed by 3,4-dihydroxy 2-butanone 4-phosphate synthase / GTP cyclohydrolase II: SaurJH1_1856.
Step 2: 2,5-Diamino-6-(5-phospho-D-ribosylamino)pyrimidin-4(3H)-one => 5-Amino-6-(5'-phosphoribosylamino)uracil. 2,5-Diamino-6-(5-phospho-D-ribosylamino)pyrimidin-4(3H)-one + H2O <=> 5-Amino-6-(5'-phosphoribosylamino)uracil + Ammonia (R03459, EC 3.5.4.26). Catalysed by diaminohydroxyphosphoribosylaminopyrimidine deaminase / 5-amino-6-(5-phosphoribosylamino)uracil reductase: SaurJH1_1858.
Step 3: 5-Amino-6-(5'-phosphoribosylamino)uracil => 5-Amino-6-(5'-phospho-D-ribitylamino)uracil. 5-Amino-6-(5'-phospho-D-ribitylamino)uracil + NADP+ <=> 5-Amino-6-(5'-phosphoribosylamino)uracil + NADPH + H+ (R03458, EC 1.1.1.193). Catalysed by diaminohydroxyphosphoribosylaminopyrimidine deaminase / 5-amino-6-(5-phosphoribosylamino)uracil reductase: SaurJH1_1858.
Step 4: 5-Amino-6-(5'-phospho-D-ribitylamino)uracil => 5-Amino-6-(1-D-ribitylamino)uracil. 5-Amino-6-(5'-phospho-D-ribitylamino)uracil + H2O <=> 5-Amino-6-(1-D-ribitylamino)uracil + Orthophosphate (R07280, EC 3.1.3.104). Catalysed by 5-amino-6-(5-phospho-D-ribitylamino)uracil phosphatase: SaurJH1_0990.
Step 5: New starting compound: D-Ribulose 5-phosphate => L-3,4-Dihydroxybutan-2-one 4-phosphate. D-Ribulose 5-phosphate <=> L-3,4-Dihydroxybutan-2-one 4-phosphate + Formate (R07281, EC 4.1.99.12). Catalysed by 3,4-dihydroxy 2-butanone 4-phosphate synthase / GTP cyclohydrolase II: SaurJH1_1856.
Step 6: 5-Amino-6-(1-D-ribitylamino)uracil + L-3,4-Dihydroxybutan-2-one 4-phosphate => 6,7-Dimethyl-8-(D-ribityl)lumazine. 5-Amino-6-(1-D-ribitylamino)uracil + L-3,4-Dihydroxybutan-2-one 4-phosphate <=> 6,7-Dimethyl-8-(D-ribityl)lumazine + 2 H2O + Orthophosphate (R04457, EC 2.5.1.78). Catalysed by 6,7-dimethyl-8-ribityllumazine synthase: SaurJH1_1855.
Step 7: 6,7-Dimethyl-8-(D-ribityl)lumazine => Riboflavin. 2 6,7-Dimethyl-8-(D-ribityl)lumazine <=> Riboflavin + 5-Amino-6-(1-D-ribitylamino)uracil (R00066, EC 2.5.1.9). Catalysed by riboflavin synthase: SaurJH1_1857.
Step 8: Riboflavin => FMN. ATP + Riboflavin <=> ADP + FMN (R00549, EC 2.7.1.26). Catalysed by riboflavin kinase / FMN adenylyltransferase: SaurJH1_1358.
Step 9: FMN => FAD. ATP + FMN <=> Diphosphate + FAD (R00161, EC 2.7.7.2). Catalysed by riboflavin kinase / FMN adenylyltransferase: SaurJH1_1358.

Menaquinone biosynthesis, chorismate (+ polyprenyl-PP) => menaquinol (module M00116, complete in this genome):
Step 1: Chorismate <=> Isochorismate (R01717, EC 5.4.4.2). Catalysed by menaquinone-specific isochorismate synthase: SaurJH1_1124.
Step 2: Isochorismate => 2-Succinyl-5-enolpyruvyl-6-hydroxy-3-cyclohexene-1-carboxylate. Isochorismate + 2-Oxoglutarate <=> 2-Succinyl-5-enolpyruvyl-6-hydroxy-3-cyclohexene-1-carboxylate + CO2 (R08165, EC 2.2.1.9). Catalysed by 2-succinyl-5-enolpyruvyl-6-hydroxy-3-cyclohexene-1-carboxylate synthase: SaurJH1_1125.
Step 3: 2-Succinyl-5-enolpyruvyl-6-hydroxy-3-cyclohexene-1-carboxylate => (1R,6R)-6-Hydroxy-2-succinylcyclohexa-2,4-diene-1-carboxylate. 2-Succinyl-5-enolpyruvyl-6-hydroxy-3-cyclohexene-1-carboxylate <=> (1R,6R)-6-Hydroxy-2-succinylcyclohexa-2,4-diene-1-carboxylate + Pyruvate (R08166, EC 4.2.99.20). Catalysed by 2-succinyl-6-hydroxy-2,4-cyclohexadiene-1-carboxylate synthase: SaurJH1_1126.
Step 4: (1R,6R)-6-Hydroxy-2-succinylcyclohexa-2,4-diene-1-carboxylate => 2-Succinylbenzoate. 2-Succinylbenzoate + H2O <=> (1R,6R)-6-Hydroxy-2-succinylcyclohexa-2,4-diene-1-carboxylate (R04031, EC 4.2.1.113). Catalysed by o-succinylbenzoate synthase: SaurJH1_1882.
Step 5: 2-Succinylbenzoate => 2-Succinylbenzoyl-CoA. ATP + 2-Succinylbenzoate + CoA <=> AMP + Diphosphate + 2-Succinylbenzoyl-CoA (R04030, EC 6.2.1.26). Catalysed by o-succinylbenzoate---CoA ligase: SaurJH1_1883.
Step 6: 2-Succinylbenzoyl-CoA => 1,4-Dihydroxy-2-naphthoyl-CoA. 2-Succinylbenzoyl-CoA <=> 1,4-Dihydroxy-2-naphthoyl-CoA + H2O (R07263, EC 4.1.3.36). Catalysed by naphthoate synthase: SaurJH1_1127.
Step 7: 1,4-Dihydroxy-2-naphthoyl-CoA => 1,4-Dihydroxy-2-naphthoate. 1,4-Dihydroxy-2-naphthoyl-CoA + H2O <=> 1,4-Dihydroxy-2-naphthoate + CoA (R07262, EC 3.1.2.28). Catalysed by 1,4-dihydroxy-2-naphthoyl-CoA hydrolase: SaurJH1_0963.
Step 8: 1,4-Dihydroxy-2-naphthoate + all-trans-Polyprenyl diphosphate => Demethylmenaquinol. all-trans-Polyprenyl diphosphate + 1,4-Dihydroxy-2-naphthoate <=> Demethylmenaquinol + Diphosphate + CO2 (R10757, EC 2.5.1.74). Catalysed by 1,4-dihydroxy-2-naphthoate polyprenyltransferase: SaurJH1_1123.
Step 9: Demethylmenaquinol => Menaquinol. Demethylmenaquinol + S-Adenosyl-L-methionine <=> Menaquinol + S-Adenosyl-L-homocysteine (R09736, EC 2.1.1.163). Catalysed by demethylmenaquinone methyltransferase / 2-methoxy-6-polyprenyl-1,4-benzoquinol methylase: SaurJH1_1558.

Heme biosynthesis, bacteria, glutamyl-tRNA => coproporphyrin III => heme (module M00926, complete in this genome):
Step 1: L-Glutamyl-tRNA(Glu) => (S)-4-Amino-5-oxopentanoate. L-Glutamyl-tRNA(Glu) + NADPH + H+ <=> (S)-4-Amino-5-oxopentanoate + tRNA(Glu) + NADP+ (R04109, EC 1.2.1.70). Catalysed by glutamyl-tRNA reductase: SaurJH1_1764.
Step 2: (S)-4-Amino-5-oxopentanoate => 5-Aminolevulinate. 5-Aminolevulinate <=> (S)-4-Amino-5-oxopentanoate (R02272, EC 5.4.3.8). Catalysed by glutamate-1-semialdehyde 2,1-aminomutase: SaurJH1_1759, SaurJH1_1952.
Step 3: 5-Aminolevulinate => Porphobilinogen. 2 5-Aminolevulinate <=> Porphobilinogen + 2 H2O (R00036, EC 4.2.1.24). Catalysed by porphobilinogen synthase: SaurJH1_1760.
Step 4: Porphobilinogen => Hydroxymethylbilane. 4 Porphobilinogen + H2O <=> Hydroxymethylbilane + 4 Ammonia (R00084, EC 2.5.1.61). Catalysed by hydroxymethylbilane synthase: SaurJH1_1762.
Step 5: Hydroxymethylbilane => Uroporphyrinogen III. Hydroxymethylbilane <=> Uroporphyrinogen III + H2O (R03165, EC 4.2.1.75). Catalysed by uroporphyrinogen-III synthase: SaurJH1_1761.
Step 6: Uroporphyrinogen III => Coproporphyrinogen III. Uroporphyrinogen III <=> Coproporphyrinogen III + 4 CO2 (R03197, EC 4.1.1.37). Catalysed by uroporphyrinogen decarboxylase: SaurJH1_1921.
Step 7: Coproporphyrinogen III => Coproporphyrin III. Coproporphyrinogen III + 3 Oxygen <=> Coproporphyrin III + 3 Hydrogen peroxide (R04178, EC 1.3.3.15). Catalysed by protoporphyrinogen/coproporphyrinogen III oxidase: SaurJH1_1919.
Step 8: Coproporphyrin III => Fe-coproporphyrin III. Fe-coproporphyrin III + 2 H+ <=> Coproporphyrin III + Fe2+ (R11329, EC 4.99.1.9). Catalysed by protoporphyrin/coproporphyrin ferrochelatase: SaurJH1_1920.
Step 9: Fe-coproporphyrin III => Heme. Fe-coproporphyrin III + 2 Hydrogen peroxide <=> Heme + 2 CO2 + 4 H2O (R11522, EC 1.3.98.5). Catalysed by hydrogen peroxide-dependent heme synthase: SaurJH1_0625.

Tetrahydrofolate biosynthesis, GTP => THF (module M00126, complete in this genome):
Step 1: GTP => Formamidopyrimidine nucleoside triphosphate. GTP + H2O <=> Formamidopyrimidine nucleoside triphosphate (R00428, EC 3.5.4.16). Catalysed by GTP cyclohydrolase IB: SaurJH1_0603.
Step 2: Formamidopyrimidine nucleoside triphosphate => 2,5-Diaminopyrimidine nucleoside triphosphate. Formamidopyrimidine nucleoside triphosphate + H2O <=> 2,5-Diaminopyrimidine nucleoside triphosphate + Formate (R05046, EC 3.5.4.16). Catalysed by GTP cyclohydrolase IB: SaurJH1_0603.
Step 3: 2,5-Diaminopyrimidine nucleoside triphosphate <=> 2,5-Diamino-6-(5'-triphosphoryl-3',4'-trihydroxy-2'-oxopentyl)-amino-4-oxopyrimidine (R05048, EC 3.5.4.16). Catalysed by GTP cyclohydrolase IB: SaurJH1_0603.
Step 4: 2,5-Diamino-6-(5'-triphosphoryl-3',4'-trihydroxy-2'-oxopentyl)-amino-4-oxopyrimidine => 7,8-Dihydroneopterin 3'-triphosphate. 7,8-Dihydroneopterin 3'-triphosphate + H2O <=> 2,5-Diamino-6-(5'-triphosphoryl-3',4'-trihydroxy-2'-oxopentyl)-amino-4-oxopyrimidine (R04639, EC 3.5.4.16). Catalysed by GTP cyclohydrolase IB: SaurJH1_0603.
Step 5: 7,8-Dihydroneopterin 3'-triphosphate => Dihydroneopterin phosphate. Reaction R04638. No gene is listed for this step.
Step 6: Dihydroneopterin phosphate => 7,8-Dihydroneopterin. Reaction R04621. No gene is listed for this step.
  Alternative to steps 5-6: 7,8-Dihydroneopterin 3'-triphosphate => 7,8-Dihydroneopterin. 7,8-Dihydroneopterin 3'-triphosphate + 3 H2O <=> 7,8-Dihydroneopterin + 3 Orthophosphate (R04620, EC 3.1.3.1). Catalysed by alkaline phosphatase: SaurJH1_2706.
Step 7: 7,8-Dihydroneopterin => 6-(Hydroxymethyl)-7,8-dihydropterin. 7,8-Dihydroneopterin <=> Glycolaldehyde + 6-(Hydroxymethyl)-7,8-dihydropterin (R03504, EC 4.1.2.25). Catalysed by 7,8-dihydroneopterin aldolase/epimerase/oxygenase: SaurJH1_0550.
Step 8: 6-(Hydroxymethyl)-7,8-dihydropterin => 6-Hydroxymethyl-7,8-dihydropterin diphosphate. ATP + 6-(Hydroxymethyl)-7,8-dihydropterin <=> AMP + 6-Hydroxymethyl-7,8-dihydropterin diphosphate (R03503, EC 2.7.6.3). Catalysed by 2-amino-4-hydroxy-6-hydroxymethyldihydropteridine diphosphokinase: SaurJH1_0551.
Step 9: From the product of step 7: 6-(Hydroxymethyl)-7,8-dihydropterin => Dihydropteroate. 6-(Hydroxymethyl)-7,8-dihydropterin + 4-Aminobenzoate <=> Dihydropteroate + H2O (R03066, EC 2.5.1.15). Catalysed by dihydropteroate synthase: SaurJH1_0549.
Step 10: From the product of step 8: 6-Hydroxymethyl-7,8-dihydropterin diphosphate => Dihydropteroate. 6-Hydroxymethyl-7,8-dihydropterin diphosphate + 4-Aminobenzoate <=> Diphosphate + Dihydropteroate (R03067, EC 2.5.1.15). Catalysed by dihydropteroate synthase: SaurJH1_0549.
Step 11: Dihydropteroate => Dihydrofolate. ATP + Dihydropteroate + L-Glutamate <=> ADP + Orthophosphate + Dihydrofolate (R02237, EC 6.3.2.12, 6.3.2.17). Catalysed by dihydrofolate synthase / folylpolyglutamate synthase: SaurJH1_1754.
Step 12: Dihydrofolate <=> Tetrahydrofolate. Tetrahydrofolate + NAD+ <=> Dihydrofolate + NADH + H+ (R00936, EC 1.5.1.3). Catalysed by dihydrofolate reductase: SaurJH1_1515. Alternatively: Tetrahydrofolate + NADP+ <=> Dihydrofolate + NADPH + H+ (R00939, EC 1.5.1.3). Catalysed by dihydrofolate reductase: SaurJH1_1515.

Pyrimidine ribonucleotide biosynthesis, UMP => UDP/UTP,CDP/CTP (module M00052, complete in this genome):
Step 1: UMP <=> UDP. ATP + UMP <=> ADP + UDP (R00158, EC 2.7.4.22). Catalysed by uridylate kinase: SaurJH1_1344.
Step 2: UDP <=> UTP. ATP + UDP <=> ADP + UTP (R00156, EC 2.7.4.6). Catalysed by nucleoside-diphosphate kinase: SaurJH1_1556.
Step 3: UTP => CTP. ATP + UTP + Ammonia <=> ADP + Orthophosphate + CTP (R00571, EC 6.3.4.2). Catalysed by CTP synthase: SaurJH1_2201. Alternatively: ATP + UTP + L-Glutamine + H2O <=> ADP + Orthophosphate + CTP + L-Glutamate (R00573, EC 6.3.4.2). Catalysed by CTP synthase: SaurJH1_2201.
Step 4: CTP <=> CDP. ATP + CDP <=> ADP + CTP (R00570, EC 2.7.4.6). Catalysed by nucleoside-diphosphate kinase: SaurJH1_1556.

Pantothenate biosynthesis, valine/L-aspartate => pantothenate (module M00119, complete in this genome):
Step 1: L-Valine <=> 3-Methyl-2-oxobutanoic acid. L-Valine + 2-Oxoglutarate <=> 3-Methyl-2-oxobutanoic acid + L-Glutamate (R01214, EC 2.6.1.42). Catalysed by branched-chain amino acid aminotransferase: SaurJH1_0591.
Step 2: 3-Methyl-2-oxobutanoic acid => 2-Dehydropantoate. 5,10-Methylenetetrahydrofolate + 3-Methyl-2-oxobutanoic acid + H2O <=> Tetrahydrofolate + 2-Dehydropantoate (R01226, EC 2.1.2.11). Catalysed by 3-methyl-2-oxobutanoate hydroxymethyltransferase: SaurJH1_2675.
Step 3: 2-Dehydropantoate => (R)-Pantoate. (R)-Pantoate + NADP+ <=> 2-Dehydropantoate + NADPH + H+ (R02472, EC 1.1.1.169). Catalysed by 2-dehydropantoate 2-reductase: SaurJH1_2518, SaurJH1_2676.
Step 4: New starting compound: L-Aspartate => beta-Alanine. L-Aspartate <=> beta-Alanine + CO2 (R00489, EC 4.1.1.11). Catalysed by aspartate 1-decarboxylase: SaurJH1_2673.
Step 5: (R)-Pantoate + beta-Alanine => Pantothenate. ATP + (R)-Pantoate + beta-Alanine <=> AMP + Diphosphate + Pantothenate (R02473, EC 6.3.2.1). Catalysed by pantoate--beta-alanine ligase: SaurJH1_2674.

Coenzyme A biosynthesis, pantothenate => CoA (module M00120, complete in this genome):
Step 1: Pantothenate => D-4'-Phosphopantothenate. ATP + Pantothenate <=> ADP + D-4'-Phosphopantothenate (R03018, EC 2.7.1.33). Catalysed by type II pantothenate kinase: SaurJH1_2204.
Step 2: D-4'-Phosphopantothenate => (R)-4'-Phosphopantothenoyl-L-cysteine. CTP + D-4'-Phosphopantothenate + L-Cysteine <=> CMP + Diphosphate + (R)-4'-Phosphopantothenoyl-L-cysteine (R04231, EC 6.3.2.5). Catalysed by phosphopantothenoylcysteine decarboxylase / phosphopantothenate---cysteine ligase: SaurJH1_1295.
Step 3: (R)-4'-Phosphopantothenoyl-L-cysteine => Pantetheine 4'-phosphate. (R)-4'-Phosphopantothenoyl-L-cysteine <=> Pantetheine 4'-phosphate + CO2 (R03269, EC 4.1.1.36). Catalysed by phosphopantothenoylcysteine decarboxylase / phosphopantothenate---cysteine ligase: SaurJH1_1295.
Step 4: Pantetheine 4'-phosphate => Dephospho-CoA. ATP + Pantetheine 4'-phosphate <=> Diphosphate + Dephospho-CoA (R03035, EC 2.7.7.3). Catalysed by pantetheine-phosphate adenylyltransferase: SaurJH1_1206.
Step 5: Dephospho-CoA => CoA. ATP + Dephospho-CoA <=> ADP + CoA (R00130, EC 2.7.1.24). Catalysed by dephospho-CoA kinase: SaurJH1_1779.

Biotin biosynthesis, pimeloyl-ACP/CoA => biotin (module M00123, complete in this genome):
Step 1: Pimeloyl-[acyl-carrier protein] => 8-Amino-7-oxononanoate. Pimeloyl-[acyl-carrier protein] + L-Alanine <=> 8-Amino-7-oxononanoate + Acyl-carrier protein + CO2 (R10124, EC 2.3.1.47). Catalysed by 8-amino-7-oxononanoate synthase: SaurJH1_2498.
Step 2: New starting compound: Pimeloyl-CoA => 8-Amino-7-oxononanoate. Pimeloyl-CoA + L-Alanine <=> 8-Amino-7-oxononanoate + CoA + CO2 (R03210, EC 2.3.1.47). Catalysed by 8-amino-7-oxononanoate synthase: SaurJH1_2498.
Step 3: 8-Amino-7-oxononanoate => 7,8-Diaminononanoate. S-Adenosyl-L-methionine + 8-Amino-7-oxononanoate <=> S-Adenosyl-4-methylthio-2-oxobutanoate + 7,8-Diaminononanoate (R03231, EC 2.6.1.62). Catalysed by adenosylmethionine---8-amino-7-oxononanoate aminotransferase: SaurJH1_2500.
Step 4: 7,8-Diaminononanoate => Dethiobiotin. ATP + 7,8-Diaminononanoate + CO2 <=> ADP + Orthophosphate + Dethiobiotin (R03182, EC 6.3.3.3). Catalysed by dethiobiotin synthetase: SaurJH1_2501.
Step 5: Dethiobiotin => Biotin. Dethiobiotin + Sulfur donor + 2 S-Adenosyl-L-methionine + 2 e- + 2 H+ <=> Biotin + 2 L-Methionine + 2 5'-Deoxyadenosine (R01078, EC 2.8.1.6). Catalysed by biotin synthase: SaurJH1_2499.

Molybdenum cofactor biosynthesis, GTP => molybdenum cofactor (module M00880, complete in this genome):
Step 1: GTP => (8S)-3',8-Cyclo-7,8-dihydroguanosine 5'-triphosphate. GTP + S-Adenosyl-L-methionine + Reduced acceptor <=> (8S)-3',8-Cyclo-7,8-dihydroguanosine 5'-triphosphate + 5'-Deoxyadenosine + L-Methionine + Acceptor (R09394, EC 4.1.99.22). Catalysed by GTP 3',8-cyclase: SaurJH1_2335.
Step 2: (8S)-3',8-Cyclo-7,8-dihydroguanosine 5'-triphosphate => Precursor Z. (8S)-3',8-Cyclo-7,8-dihydroguanosine 5'-triphosphate + H2O <=> Precursor Z + Diphosphate (R11372, EC 4.6.1.17). Catalysed by cyclic pyranopterin monophosphate synthase: SaurJH1_2341.
Step 3: Precursor Z => Molybdopterin. Precursor Z + 2 Thiocarboxy-[sulfur-carrier protein] <=> Molybdopterin + 2 Sulfur-carrier protein (R09395, EC 2.8.1.12). Catalysed by molybdopterin synthase catalytic subunit: SaurJH1_2338.
Step 4: Molybdopterin => Adenylated molybdopterin. ATP + Molybdopterin <=> Diphosphate + Adenylated molybdopterin (R09726, EC 2.7.7.75). Catalysed by molybdopterin adenylyltransferase: SaurJH1_2342.
Step 5: Adenylated molybdopterin => Molybdoenzyme molybdenum cofactor. Adenylated molybdopterin + Molybdate <=> Molybdoenzyme molybdenum cofactor + AMP + H2O (R09735, EC 2.10.1.1). Catalysed by molybdopterin molybdotransferase: SaurJH1_2340.

Adenine ribonucleotide biosynthesis, IMP => ADP,ATP (module M00049, complete in this genome):
Step 1: IMP => N6-(1,2-Dicarboxyethyl)-AMP. GTP + IMP + L-Aspartate <=> GDP + Orthophosphate + N6-(1,2-Dicarboxyethyl)-AMP (R01135, EC 6.3.4.4). Catalysed by adenylosuccinate synthase: SaurJH1_0017.
Step 2: N6-(1,2-Dicarboxyethyl)-AMP => AMP. N6-(1,2-Dicarboxyethyl)-AMP <=> Fumarate + AMP (R01083, EC 4.3.2.2). Catalysed by adenylosuccinate lyase: SaurJH1_1997.
Step 3: AMP => ADP. ATP + AMP <=> 2 ADP (R00127, EC 2.7.4.3). Catalysed by adenylate kinase: SaurJH1_2297.
Step 4: ADP => ATP. ATP + NDP <=> ADP + Nucleoside triphosphate (R00331, EC 2.7.4.6). Catalysed by nucleoside-diphosphate kinase: SaurJH1_1556.

C1-unit interconversion, prokaryotes (module M00140, complete in this genome):
Step 1: Tetrahydrofolate => 5,10-Methylenetetrahydrofolate. 5,10-Methylenetetrahydrofolate + Glycine + H2O <=> Tetrahydrofolate + L-Serine (R00945, EC 2.1.2.1). Catalysed by glycine hydroxymethyltransferase: SaurJH1_2187.
Step 2: 5,10-Methylenetetrahydrofolate <=> 5,10-Methenyltetrahydrofolate. 5,10-Methylenetetrahydrofolate + NADP+ <=> 5,10-Methenyltetrahydrofolate + NADPH (R01220, EC 1.5.1.5). Catalysed by methylenetetrahydrofolate dehydrogenase (NADP+) / methenyltetrahydrofolate cyclohydrolase: SaurJH1_1145.
Step 3: 5,10-Methenyltetrahydrofolate <=> 10-Formyltetrahydrofolate. 5,10-Methenyltetrahydrofolate + H2O <=> 10-Formyltetrahydrofolate + H+ (R01655, EC 3.5.4.9). Catalysed by methylenetetrahydrofolate dehydrogenase (NADP+) / methenyltetrahydrofolate cyclohydrolase: SaurJH1_1145.
Step 4: 10-Formyltetrahydrofolate => Tetrahydrofolate. Tetrahydrofolate + Formate + ATP <=> ADP + Orthophosphate + 10-Formyltetrahydrofolate (R00943, EC 6.3.4.3). Catalysed by formate--tetrahydrofolate ligase: SaurJH1_1822.

Lipoic acid biosynthesis, animals and bacteria, octanoyl-ACP => dihydrolipoyl-H => dihydrolipoyl-E2 (module M00883, complete in this genome):
Step 1: Octanoyl-[acp] => [Glycine cleavage system H]-N6-octanoyl-L-lysine. Octanoyl-[acp] + Glycine cleavage system H <=> [Glycine cleavage system H]-N6-octanoyl-L-lysine + Acyl-carrier protein (R12428, EC 2.3.1.181). Catalysed by lipoyl(octanoyl) transferase: SaurJH1_1624.
Step 2: [Glycine cleavage system H]-N6-octanoyl-L-lysine => Dihydrolipoylprotein. [Glycine cleavage system H]-N6-octanoyl-L-lysine + [Fe-S] cluster scaffold protein carrying a [4Fe-4S]2+ cluster + 2 S-Adenosyl-L-methionine + 2 Reduced [2Fe-2S] ferredoxin + 8 H+ <=> Dihydrolipoylprotein + [Fe-S] cluster scaffold protein + 2 Hydrogen sulfide + 4 Fe2+ + 2 L-Methionine + 2 5'-Deoxyadenosine + 2 Oxidized [2Fe-2S] ferredoxin (R12424, EC 2.8.1.8). Catalysed by lipoyl synthase: SaurJH1_0942.
Step 3: Dihydrolipoylprotein => Enzyme N6-(dihydrolipoyl)lysine. Dihydrolipoylprotein + Lipoyl-carrier protein E2 <=> Glycine cleavage system H + Enzyme N6-(dihydrolipoyl)lysine (R12432, EC 2.3.1.204). Catalysed by lipoyl-[GcvH]:protein N-lipoyltransferase: SaurJH1_0627.

Heme biosynthesis, plants and bacteria, glutamate => heme (module M00121, partly present):
Step 1: L-Glutamate => L-Glutamyl-tRNA(Glu). tRNA(Glu) + L-Glutamate + ATP <=> L-Glutamyl-tRNA(Glu) + Diphosphate + AMP (R05578, EC 6.1.1.24). Catalysed by nondiscriminating glutamyl-tRNA synthetase: SaurJH1_0564.
Step 2: L-Glutamyl-tRNA(Glu) => (S)-4-Amino-5-oxopentanoate. Reaction R04109 (SaurJH1_1764), as in step 1 of module M00926.
Step 3: (S)-4-Amino-5-oxopentanoate => 5-Aminolevulinate. Reaction R02272 (SaurJH1_1759, SaurJH1_1952), as in step 2 of module M00926.
Step 4: 5-Aminolevulinate => Porphobilinogen. Reaction R00036 (SaurJH1_1760), as in step 3 of module M00926.
Step 5: Porphobilinogen => Hydroxymethylbilane. Reaction R00084 (SaurJH1_1762), as in step 4 of module M00926.
Step 6: Hydroxymethylbilane => Uroporphyrinogen III. Reaction R03165 (SaurJH1_1761), as in step 5 of module M00926.
Step 7: Uroporphyrinogen III => Coproporphyrinogen III. Reaction R03197 (SaurJH1_1921), as in step 6 of module M00926.
Step 8: Coproporphyrinogen III => Protoporphyrinogen IX. Reaction R03220 or R06895. No gene is listed for this step.
Step 9: Protoporphyrinogen IX => Protoporphyrin. Protoporphyrinogen IX + 3 Oxygen <=> Protoporphyrin + 3 Hydrogen peroxide (R03222, EC 1.3.3.4). Catalysed by protoporphyrinogen/coproporphyrinogen III oxidase: SaurJH1_1919.
Step 10: Protoporphyrin => Heme. Protoporphyrin + Fe2+ <=> Heme + 2 H+ (R00310, EC 4.98.1.1). Catalysed by protoporphyrin/coproporphyrin ferrochelatase: SaurJH1_1920.

Pimeloyl-ACP biosynthesis, BioC-BioH pathway, malonyl-ACP => pimeloyl-ACP (module M00572, partly present):
Step 1: Malonyl-[acyl-carrier protein] => Malonyl-[acp] methyl ester. Reaction R09543. No gene is listed for this step.
Step 2: Malonyl-[acp] methyl ester => 3-Ketoglutaryl-[acp] methyl ester. Malonyl-[acp] methyl ester + Malonyl-[acyl-carrier protein] <=> 3-Ketoglutaryl-[acp] methyl ester + CO2 + Acyl-carrier protein (R10115, EC 2.3.1.179). Catalysed by 3-oxoacyl-[acyl-carrier-protein] synthase II: SaurJH1_1002.
Step 3: 3-Ketoglutaryl-[acp] methyl ester => 3-Hydroxyglutaryl-[acp] methyl ester. 3-Ketoglutaryl-[acp] methyl ester + NADPH + H+ <=> 3-Hydroxyglutaryl-[acp] methyl ester + NADP+ (R10116, EC 1.1.1.100). Catalysed by 3-oxoacyl-[acyl-carrier protein] reductase: SaurJH1_1315, SaurJH1_1366.
Step 4: 3-Hydroxyglutaryl-[acp] methyl ester => Enoylglutaryl-[acp] methyl ester. 3-Hydroxyglutaryl-[acp] methyl ester <=> Enoylglutaryl-[acp] methyl ester + H2O (R10117, EC 4.2.1.59). Catalysed by 3-hydroxyacyl-[acyl-carrier-protein] dehydratase: SaurJH1_2173.
Step 5: Enoylglutaryl-[acp] methyl ester => Glutaryl-[acp] methyl ester. Enoylglutaryl-[acp] methyl ester + NADPH + H+ <=> Glutaryl-[acp] methyl ester + NADP+ (R10118, EC 1.3.1.10). Catalysed by enoyl-[acyl-carrier protein] reductase I: SaurJH1_1028.
Step 6: Glutaryl-[acp] methyl ester => 3-Ketopimeloyl-[acp] methyl ester. Glutaryl-[acp] methyl ester + Malonyl-[acyl-carrier protein] <=> 3-Ketopimeloyl-[acp] methyl ester + CO2 + Acyl-carrier protein (R10119, EC 2.3.1.179). Catalysed by 3-oxoacyl-[acyl-carrier-protein] synthase II: SaurJH1_1002.
Step 7: 3-Ketopimeloyl-[acp] methyl ester => 3-Hydroxypimeloyl-[acp] methyl ester. 3-Ketopimeloyl-[acp] methyl ester + NADPH + H+ <=> 3-Hydroxypimeloyl-[acp] methyl ester + NADP+ (R10120, EC 1.1.1.100). Catalysed by 3-oxoacyl-[acyl-carrier protein] reductase: SaurJH1_1315, SaurJH1_1366.
Step 8: 3-Hydroxypimeloyl-[acp] methyl ester => Enoylpimeloyl-[acp] methyl ester. 3-Hydroxypimeloyl-[acp] methyl ester <=> Enoylpimeloyl-[acp] methyl ester + H2O (R10121, EC 4.2.1.59). Catalysed by 3-hydroxyacyl-[acyl-carrier-protein] dehydratase: SaurJH1_2173.
Step 9: Enoylpimeloyl-[acp] methyl ester => Pimeloyl-[acyl-carrier protein] methyl ester. Enoylpimeloyl-[acp] methyl ester + NADPH + H+ <=> Pimeloyl-[acyl-carrier protein] methyl ester + NADP+ (R10122, EC 1.3.1.10). Catalysed by enoyl-[acyl-carrier protein] reductase I: SaurJH1_1028.
Step 10: Pimeloyl-[acyl-carrier protein] methyl ester => Pimeloyl-[acyl-carrier protein]. Reaction R09725. No gene is listed for this step.

Siroheme biosynthesis, glutamyl-tRNA => siroheme (module M00846, partly present):
Step 1: L-Glutamyl-tRNA(Glu) => (S)-4-Amino-5-oxopentanoate. Reaction R04109 (SaurJH1_1764), as in step 1 of module M00926.
Step 2: (S)-4-Amino-5-oxopentanoate => 5-Aminolevulinate. Reaction R02272 (SaurJH1_1759, SaurJH1_1952), as in step 2 of module M00926.
Step 3: 5-Aminolevulinate => Porphobilinogen. Reaction R00036 (SaurJH1_1760), as in step 3 of module M00926.
Step 4: Porphobilinogen => Hydroxymethylbilane. Reaction R00084 (SaurJH1_1762), as in step 4 of module M00926.
Step 5: Hydroxymethylbilane => Uroporphyrinogen III. Reaction R03165 (SaurJH1_1761), as in step 5 of module M00926.
Step 6: Uroporphyrinogen III => Precorrin 2. 2 S-Adenosyl-L-methionine + Uroporphyrinogen III <=> 2 S-Adenosyl-L-homocysteine + Precorrin 2 (R03194, EC 2.1.1.107). Catalysed by uroporphyrin-III C-methyltransferase: SaurJH1_2470.
Step 7: Precorrin 2 => Sirohydrochlorin. Precorrin 2 + NAD+ <=> Sirohydrochlorin + NADH + H+ (R03947, EC 1.3.1.76). Catalysed by precorrin-2 dehydrogenase: SaurJH1_2697.
Step 8: Sirohydrochlorin => Siroheme. Reaction R02864. No gene is listed for this step.

De novo pyrimidine biosynthesis, glutamine (+ PRPP) => UMP (module M00051, partly present):
Step 1: L-Glutamine => Carbamoyl phosphate. 2 ATP + L-Glutamine + HCO3- + H2O <=> 2 ADP + Orthophosphate + L-Glutamate + Carbamoyl phosphate (R00575, EC 6.3.5.5). Catalysed by carbamoyl-phosphate synthase large subunit: SaurJH1_1287; carbamoyl-phosphate synthase small subunit: SaurJH1_1286.
Step 2: Carbamoyl phosphate => N-Carbamoyl-L-aspartate. Carbamoyl phosphate + L-Aspartate <=> Orthophosphate + N-Carbamoyl-L-aspartate (R01397, EC 2.1.3.2). Catalysed by aspartate carbamoyltransferase catalytic subunit: SaurJH1_1284.
Step 3: N-Carbamoyl-L-aspartate => (S)-Dihydroorotate. (S)-Dihydroorotate + H2O <=> N-Carbamoyl-L-aspartate (R01993, EC 3.5.2.3). Catalysed by dihydroorotase: SaurJH1_1285.
Step 4: (S)-Dihydroorotate => Orotate. (S)-Dihydroorotate + Fumarate <=> Orotate + Succinate (R01867, EC 1.3.98.1). Catalysed by dihydroorotate dehydrogenase (fumarate): SaurJH1_2665.
Step 5: Orotate + 5-Phospho-alpha-D-ribose 1-diphosphate => Orotidine 5'-phosphate. Orotidine 5'-phosphate + Diphosphate <=> Orotate + 5-Phospho-alpha-D-ribose 1-diphosphate (R01870, EC 2.4.2.10). Catalysed by orotate phosphoribosyltransferase: SaurJH1_1289.
Step 6: Orotidine 5'-phosphate => UMP. Orotidine 5'-phosphate <=> UMP + CO2 (R00965, EC 4.1.1.23). Catalysed by orotidine-5'-phosphate decarboxylase: SaurJH1_1288.

Further reactions:
  Adenylyl-[sulfur-carrier protein] => Thiocarboxy-[sulfur-carrier protein]. [Enzyme]-S-sulfanylcysteine + Adenylyl-[sulfur-carrier protein] + Reduced acceptor <=> AMP + Thiocarboxy-[sulfur-carrier protein] + [Enzyme]-cysteine + Acceptor (R07461, EC 2.8.1.4). Catalysed by tRNA uracil 4-sulfurtransferase: SaurJH1_1806.
  4-Amino-2-methyl-5-(phosphooxymethyl)pyrimidine => 4-Amino-5-hydroxymethyl-2-methylpyrimidine diphosphate. ATP + 4-Amino-2-methyl-5-(phosphooxymethyl)pyrimidine <=> ADP + 4-Amino-5-hydroxymethyl-2-methylpyrimidine diphosphate (R04509, EC 2.7.4.7). Catalysed by hydroxymethylpyrimidine/phosphomethylpyrimidine kinase: SaurJH1_2168.
  4-Amino-5-hydroxymethyl-2-methylpyrimidine diphosphate + 2-(2-Carboxy-4-methylthiazol-5-yl)ethyl phosphate => Thiamin monophosphate. 4-Amino-5-hydroxymethyl-2-methylpyrimidine diphosphate + 2-(2-Carboxy-4-methylthiazol-5-yl)ethyl phosphate <=> Thiamin monophosphate + Diphosphate + CO2 (R10712, EC 2.5.1.3). Catalysed by thiamine-phosphate pyrophosphorylase: SaurJH1_2166.
  2-Methoxy-6-all-trans-polyprenyl-1,4-benzoquinol => 5-Methoxy-2-methyl-3-(all-trans-polyprenyl)benzene-1,4-diol. S-Adenosyl-L-methionine + 2-Methoxy-6-all-trans-polyprenyl-1,4-benzoquinol <=> S-Adenosyl-L-homocysteine + 5-Methoxy-2-methyl-3-(all-trans-polyprenyl)benzene-1,4-diol (R09737, EC 2.1.1.201). Catalysed by demethylmenaquinone methyltransferase / 2-methoxy-6-polyprenyl-1,4-benzoquinol methylase: SaurJH1_1558.
  Nicotinate D-ribonucleotide => Deamino-NAD+. ATP + Nicotinate D-ribonucleotide <=> Diphosphate + Deamino-NAD+ (R03005, EC 2.7.7.18). Catalysed by nicotinate-nucleotide adenylyltransferase: SaurJH1_1686.
  Deamino-NAD+ => NAD+. ATP + Deamino-NAD+ + Ammonia <=> AMP + Diphosphate + NAD+ (R00189, EC 6.3.1.5). Catalysed by NAD+ synthase: SaurJH1_2002.
  D-Fructose 6-phosphate => D-Mannose 6-phosphate. D-Mannose 6-phosphate <=> D-Fructose 6-phosphate (R00772, EC 5.3.1.8). Catalysed by mannose-6-phosphate isomerase: SaurJH1_2217, SaurJH1_2722.
  D-Glucose 1-phosphate => UDP-glucose. UTP + D-Glucose 1-phosphate <=> Diphosphate + UDP-glucose (R00289, EC 2.7.7.9). Catalysed by UTP--glucose-1-phosphate uridylyltransferase: SaurJH1_2576.
  Thiamin monophosphate => Thiamine. Thiamin monophosphate + H2O <=> Thiamine + Orthophosphate (R02135, EC 3.1.3.1). Catalysed by alkaline phosphatase: SaurJH1_2706.
  Thiamine => Thiamin diphosphate. ATP + Thiamine <=> AMP + Thiamin diphosphate (R00619, EC 2.7.6.2). Catalysed by thiamine pyrophosphokinase: SaurJH1_1307.
  Pimelate => Pimeloyl-CoA. ATP + Pimelate + CoA <=> AMP + Diphosphate + Pimeloyl-CoA (R03209, EC 6.2.1.14). Catalysed by 6-carboxyhexanoate--CoA ligase: SaurJH1_2497.
  3-Aminopropanal => beta-Alanine. 3-Aminopropanal + NAD+ + H2O <=> beta-Alanine + NADH + H+ (R00904, EC 1.2.1.3). Catalysed by aldehyde dehydrogenase (NAD+): SaurJH1_0158, SaurJH1_2196.
  8-Amino-7-(carboxyamino)nonanoate => Dethiobiotin. 8-Amino-7-(carboxyamino)nonanoate + ATP <=> Dethiobiotin + ADP + Orthophosphate (R12934, EC 6.3.3.3). Catalysed by dethiobiotin synthetase: SaurJH1_2501.
  [Lipoyl-carrier protein E2]-N6-octanoyl-L-lysine => Enzyme N6-(dihydrolipoyl)lysine. [Lipoyl-carrier protein E2]-N6-octanoyl-L-lysine + [Fe-S] cluster scaffold protein carrying a [4Fe-4S]2+ cluster + 2 S-Adenosyl-L-methionine + 2 Reduced [2Fe-2S] ferredoxin + 8 H+ <=> Enzyme N6-(dihydrolipoyl)lysine + [Fe-S] cluster scaffold protein + 2 Hydrogen sulfide + 4 Fe2+ + 2 L-Methionine + 2 5'-Deoxyadenosine + 2 Oxidized [2Fe-2S] ferredoxin (R12423, EC 2.8.1.8). Catalysed by lipoyl synthase: SaurJH1_0942.
  D-Ribose 5-phosphate + D-Glyceraldehyde 3-phosphate + L-Glutamine => Pyridoxal phosphate. D-Ribose 5-phosphate + D-Glyceraldehyde 3-phosphate + L-Glutamine <=> Pyridoxal phosphate + L-Glutamate + 3 H2O + Orthophosphate (R10089, EC 4.3.3.6). Catalysed by pyridoxal 5'-phosphate synthase pdxS subunit: SaurJH1_0555; pyridoxal 5'-phosphate synthase pdxT subunit: SaurJH1_0556.
  Chorismate => 4-Amino-4-deoxychorismate. Chorismate + L-Glutamine <=> 4-Amino-4-deoxychorismate + L-Glutamate (R01716, EC 2.6.1.85). Catalysed by para-aminobenzoate synthetase component II: SaurJH1_0753; para-aminobenzoate synthetase component I: SaurJH1_0754.
  4-Amino-4-deoxychorismate => 4-Aminobenzoate. 4-Amino-4-deoxychorismate <=> 4-Aminobenzoate + Pyruvate (R05553, EC 4.1.3.38). Catalysed by 4-amino-4-deoxychorismate lyase: SaurJH1_0755.
  Heme => Heme O. Heme + H2O + trans,trans-Farnesyl diphosphate <=> Heme O + Diphosphate (R07411, EC 2.5.1.141). Catalysed by heme o synthase: SaurJH1_1198.
  Heme O => Heme A. Heme O + H2O + 2 Acceptor <=> Heme A + 2 Reduced acceptor (R07412, EC 1.17.99.9). Catalysed by heme a synthase: SaurJH1_1197.
  GTP => 7,8-Dihydroneopterin 3'-triphosphate. GTP + H2O <=> 7,8-Dihydroneopterin 3'-triphosphate + Formate (R00424, EC 3.5.4.16). Catalysed by GTP cyclohydrolase IB: SaurJH1_0603.
  7,8-Dihydroneopterin 3'-triphosphate => 6-Pyruvoyltetrahydropterin. 7,8-Dihydroneopterin 3'-triphosphate <=> 6-Pyruvoyltetrahydropterin + Triphosphate (R04286, EC 4.2.3.12). Catalysed by 6-pyruvoyltetrahydropterin/6-carboxytetrahydropterin synthase: SaurJH1_0751.
  4-Methyl-5-(2-phosphooxyethyl)thiazole + 4-Amino-5-hydroxymethyl-2-methylpyrimidine diphosphate => Thiamin monophosphate. 4-Amino-5-hydroxymethyl-2-methylpyrimidine diphosphate + 4-Methyl-5-(2-phosphooxyethyl)thiazole <=> Diphosphate + Thiamin monophosphate (R03223, EC 2.5.1.3). Catalysed by thiamine-phosphate pyrophosphorylase: SaurJH1_2166.
  NAD+ => NADP+. ATP + NAD+ <=> ADP + NADP+ (R00104, EC 2.7.1.23). Catalysed by NAD+ kinase: SaurJH1_1024.
  Dihydrofolate <=> Folate. Dihydrofolate + NAD+ <=> Folate + NADH + H+ (R02235, EC 1.5.1.3). Catalysed by dihydrofolate reductase: SaurJH1_1515.
  Folate => Tetrahydrofolate. Tetrahydrofolate + 2 NAD+ <=> Folate + 2 NADH + 2 H+ (R00937, EC 1.5.1.3). Catalysed by dihydrofolate reductase: SaurJH1_1515.
  Tetrahydrofolate <=> THF-L-glutamate. ATP + Tetrahydrofolate + L-Glutamate <=> ADP + Orthophosphate + THF-L-glutamate (R00942, EC 6.3.2.17). Catalysed by dihydrofolate synthase / folylpolyglutamate synthase: SaurJH1_1754.
  Folate => Tetrahydrofolate. Tetrahydrofolate + 2 NADP+ <=> Folate + 2 NADPH + 2 H+ (R00940, EC 1.5.1.3). Catalysed by dihydrofolate reductase: SaurJH1_1515.
  Dihydrofolate <=> Folate. Dihydrofolate + NADP+ <=> Folate + NADPH + H+ (R02236, EC 1.5.1.3). Catalysed by dihydrofolate reductase: SaurJH1_1515.
  Thiamine => 5-(2-Hydroxyethyl)-4-methylthiazole + 4-Amino-5-hydroxymethyl-2-methylpyrimidine. Thiamine + H2O <=> 4-Amino-5-hydroxymethyl-2-methylpyrimidine + 5-(2-Hydroxyethyl)-4-methylthiazole + H+ (R02133, EC 3.5.99.2). Catalysed by thiaminase (transcriptional activator TenA): SaurJH1_2169.
  4-Amino-5-hydroxymethyl-2-methylpyrimidine => 4-Amino-2-methyl-5-(phosphooxymethyl)pyrimidine. ATP + 4-Amino-5-hydroxymethyl-2-methylpyrimidine <=> ADP + 4-Amino-2-methyl-5-(phosphooxymethyl)pyrimidine (R03471, EC 2.7.1.49). Catalysed by hydroxymethylpyrimidine/phosphomethylpyrimidine kinase: SaurJH1_2168.
  5-(2-Hydroxyethyl)-4-methylthiazole => 4-Methyl-5-(2-phosphooxyethyl)thiazole. ATP + 5-(2-Hydroxyethyl)-4-methylthiazole <=> ADP + 4-Methyl-5-(2-phosphooxyethyl)thiazole (R04448, EC 2.7.1.50). Catalysed by hydroxyethylthiazole kinase: SaurJH1_2167.
  Enzyme N6-(dihydrolipoyl)lysine <=> Enzyme N6-(lipoyl)lysine. Enzyme N6-(dihydrolipoyl)lysine + NAD+ <=> Enzyme N6-(lipoyl)lysine + NADH + H+ (R07618, EC 1.8.1.4). Catalysed by dihydrolipoyl dehydrogenase: SaurJH1_1178, SaurJH1_1610.
  Pyridoxal <=> Pyridoxal phosphate. ATP + Pyridoxal <=> ADP + Pyridoxal phosphate (R00174, EC 2.7.1.35). Catalysed by pyridoxine kinase: SaurJH1_0617.
  L-Methionine => S-Adenosyl-L-methionine. Orthophosphate + Diphosphate + S-Adenosyl-L-methionine <=> ATP + L-Methionine + H2O (R00177, EC 2.5.1.6). Catalysed by S-adenosylmethionine synthetase: SaurJH1_1877.
  Nicotinate => Nicotinate D-ribonucleotide. Nicotinate D-ribonucleotide + Diphosphate + ADP + Orthophosphate <=> Nicotinate + 5-Phospho-alpha-D-ribose 1-diphosphate + ATP + H2O + H+ (R01724, EC 6.3.4.21). Catalysed by nicotinate phosphoribosyltransferase: SaurJH1_2003.
  Pyridoxine <=> Pyridoxine phosphate. ATP + Pyridoxine <=> ADP + Pyridoxine phosphate (R01909, EC 2.7.1.35). Catalysed by pyridoxine kinase: SaurJH1_0617.
  L-Cysteine => [Enzyme]-S-sulfanylcysteine. [Enzyme]-cysteine + L-Cysteine <=> [Enzyme]-S-sulfanylcysteine + L-Alanine (R07460, EC 2.8.1.7). Catalysed by cysteine desulfurase: SaurJH1_1713, SaurJH1_1807.
  Octanoic acid => [Lipoyl-carrier protein E2]-N6-octanoyl-L-lysine. ATP + Octanoic acid + Lipoyl-carrier protein E2 <=> [Lipoyl-carrier protein E2]-N6-octanoyl-L-lysine + AMP + Diphosphate (R12429, EC 6.3.1.20). Catalysed by lipoate---protein ligase: SaurJH1_0386, SaurJH1_1108.
  7,8-Dihydrobiopterin => Tetrahydrobiopterin. Tetrahydrobiopterin + NADP+ <=> 7,8-Dihydrobiopterin + NADPH + H+ (R11765, EC 1.5.1.3). Catalysed by dihydrofolate reductase: SaurJH1_1515.
  THF-polyglutamate <=> THF-polyglutamate. ATP + THF-polyglutamate(n) + L-Glutamate <=> ADP + Orthophosphate + THF-polyglutamate(n+1) (R04241, EC 6.3.2.17). Catalysed by dihydrofolate synthase / folylpolyglutamate synthase: SaurJH1_1754.

Modules complete in this genome:
  Riboflavin biosynthesis, plants and bacteria, GTP => riboflavin/FMN/FAD (M00125)
  Tetrahydrofolate biosynthesis, GTP => THF (M00126)
  Adenine ribonucleotide biosynthesis, IMP => ADP,ATP (M00049)
  Pyrimidine ribonucleotide biosynthesis, UMP => UDP/UTP,CDP/CTP (M00052)
  C1-unit interconversion, prokaryotes (M00140)
  Menaquinone biosynthesis, chorismate (+ polyprenyl-PP) => menaquinol (M00116)
  Pantothenate biosynthesis, valine/L-aspartate => pantothenate (M00119)
  Coenzyme A biosynthesis, pantothenate => CoA (M00120)
  Biotin biosynthesis, pimeloyl-ACP/CoA => biotin (M00123)
  Biotin biosynthesis, BioW pathway, pimelate => pimeloyl-CoA => biotin (M00577)
  Lipoic acid biosynthesis, animals and bacteria, octanoyl-ACP => dihydrolipoyl-H => dihydrolipoyl-E2 (M00883)
  Molybdenum cofactor biosynthesis, GTP => molybdenum cofactor (M00880)
  Heme biosynthesis, bacteria, glutamyl-tRNA => coproporphyrin III => heme (M00926)
  Pyridoxal phosphate biosynthesis, R5P + glyceraldehyde-3P + glutamine => pyridoxal-P (M00916)
